Arginine and proline metabolism in an organism or community that the file does not name
Subsystem of Automatically generated model for Zebrafish-Full-het - Zebrafish-Full-het (SimonLammmm/ad-pd-retinoid), a genome-scale metabolic model of an organism or community that the file does not name. It holds 28 reactions.
The model file names no subsystems; reactions are grouped by the subsystem or pathway that their identifiers have in BiGG, VMH, KEGG or MetaCyc, so a group may be only a fragment of its pathway.

1. S-adenosyl-L-methionine carboxy-lyase [(5-deoxy-5-adenosyl)(3-aminopropyl)methylsulfonium-forming] [cytosol] (ADMDC), EC 4.1.1.50
   S-Adenosyl-L-methionine + proton → CO2 + S-Adenosylmethioninamine  (cytoplasm)

2. hydrogen-carbonate:L-glutamine amido-ligase (ADP-forming, carbamate-phosphorylating) [cytosol] (CBPS), EC 6.3.5.5
   H2O + 2 ATP + L-Glutamine + Bicarbonate → 2 ADP + Phosphate + L-Glutamate + Carbamoyl phosphate  (cytoplasm)

3. BCAT4, methionine-oxo-acid transaminase [cytosol] (UNK3), EC 2.6.1.5
   L-Glutamate + 4-Methylthio-2-oxobutanoate → 2-Oxoglutarate + L-Methionine  (cytoplasm)

4. L-Ornithine:2-oxo-acid aminotransferase [mitochondria] (ORNTAm), EC 2.6.1.13
   2-Oxoglutarate + Ornithine ⇌ L-Glutamate + L-Glutamate 5-semialdehyde  (mitochondrial matrix)

5. 2-(Nomega-L-arginino)succinate arginine-lyase (fumarate-forming) [cytosol] (ARGSL), EC 4.3.2.1
   N(omega)-(L-Arginino)succinate ⇌ L-Arginine + Fumarate  (cytoplasm)

6. L-Arginine,NADPH:oxygen oxidoreductase (nitric-oxide-forming) [cytosol] (NOS), EC 1.14.13.39
   3 Nicotinamide adenine dinucleotide phosphate - reduced + 4 O2 + 2 L-Arginine + 3 proton ⇌ 4 H2O + 3 Nicotinamide adenine dinucleotide phosphate + 2 L-Citrulline + 2 Nitric oxide  (cytoplasm)

7. N-(omega)-Hydroxyarginine,NADPH:oxygen oxidoreductase (nitric-oxide-forming) [endoplasmic reticulum membrane] (NOS2rm), EC 1.14.13.39
   Nicotinamide adenine dinucleotide phosphate - reduced + 2 O2 + proton + 2 Nwharg c ⇌ 2 H2O + Nicotinamide adenine dinucleotide phosphate + 2 L-Citrulline + 2 Nitric oxide  (cytoplasm)

8. L-Arginine,NADPH:oxygen oxidoreductase (nitric-oxide-forming) [endoplasmic reticulum membrane] (NOSrm), EC 1.14.13.39
   3 Nicotinamide adenine dinucleotide phosphate - reduced + 4 O2 + 2 L-Arginine + 3 proton ⇌ 4 H2O + 3 Nicotinamide adenine dinucleotide phosphate + 2 L-Citrulline + 2 Nitric oxide  (cytoplasm)

9. L-Arginine,NADPH:oxygen oxidoreductase (N-(omega)-hydroxyarginine-forming) [cytosol] (NOS1), EC 1.14.13.39
   Nicotinamide adenine dinucleotide phosphate - reduced + O2 + L-Arginine + proton → H2O + Nicotinamide adenine dinucleotide phosphate + Nwharg c  (cytoplasm)

10. N-(omega)-Hydroxyarginine,NADPH:oxygen oxidoreductase (nitric-oxide-forming) [cytosol] (NOS2), EC 1.14.13.39
   Nicotinamide adenine dinucleotide phosphate - reduced + 2 O2 + proton + 2 Nwharg c → 2 H2O + Nicotinamide adenine dinucleotide phosphate + 2 L-Citrulline + 2 Nitric oxide  (cytoplasm)

11. L-Arginine,NADPH:oxygen oxidoreductase (N-(omega)-hydroxyarginine-forming) [endoplasmic reticulum membrane] (NOS1rm), EC 1.14.13.39
   Nicotinamide adenine dinucleotide phosphate - reduced + O2 + L-Arginine + proton → H2O + Nicotinamide adenine dinucleotide phosphate + Nwharg c  (cytoplasm)

12. S-methyl-5'-thioadenosine:phosphate S-methyl-5-thio-alpha-D-ribosyl-transferase [cytosol] (MTAP), EC 2.4.2.28
   Phosphate + 5-Methylthioadenosine → Adenine + 5-Methylthio-5-deoxy-D-ribose 1-phosphate  (cytoplasm)

13. 5-Methylthio-5-deoxy-D-ribose-1-phosphate ketol-isomerase [cytosol] (MTRI), EC 5.3.1.23
   5-Methylthio-5-deoxy-D-ribose 1-phosphate ⇌ 5-Methylthio-5-deoxy-D-ribulose 1-phosphate  (cytoplasm)

14. S-Methyl-5-thio-D-ribulose-1-phosphate hydro-lyase [cytosol] (MDRPD), EC 4.2.1.109
   5-Methylthio-5-deoxy-D-ribulose 1-phosphate → H2O + 2,3-Diketo-5-methylthiopentyl-1-phosphate  (cytoplasm)

15. 2,3-diketo-5-methylthio-1-phosphopentane degradation reaction [cytosol] (DKMPPD3), EC 3.1.3.77
   H2O + 2,3-Diketo-5-methylthiopentyl-1-phosphate → Phosphate + proton + 1,2-Dihydroxy-5-(methylthio)pent-1-en-3-one  (cytoplasm)

16. 1,2-dihydroxy-5-(methylthio)pent-1-en-3-one:oxygen oxidoreductase (formate-forming) [plasma membrane] (DKMPPD2), EC 1.13.11.54
   O2 + 1,2-Dihydroxy-5-(methylthio)pent-1-en-3-one ⇌ Formate + 4-Methylthio-2-oxobutanoate  (cytoplasm)

17. 4-Aminobutyraldehyde:NAD+ oxidoreductase [endoplasmic reticulum] (ABUTRr), EC 1.2.1.3
   H2O + Nicotinamide adenine dinucleotide phosphate + 4-Aminobutanal → Nicotinamide adenine dinucleotide phosphate - reduced + H+ + 4-Aminobutanoate  (endoplasmic reticulum lumen)

18. 4-aminobutanal:NAD+ 1-oxidoreductase; [endoplasmic reticulum] (ABUTDr), EC 1.2.1.3
   H2O + Nicotinamide adenine dinucleotide + 4-Aminobutanal ⇌ Nicotinamide adenine dinucleotide - reduced + H+ + 4-Aminobutanoate  (endoplasmic reticulum lumen)

19. 4-Aminobutyraldehyde:NAD+ oxidoreductase [mitochondria] (ABUTRm), EC 1.2.1.3
   H2O + Nicotinamide adenine dinucleotide phosphate + 4-Aminobutanal → Nicotinamide adenine dinucleotide phosphate - reduced + H+ + 4-Aminobutanoate  (mitochondrial matrix)

20. 4-Aminobutyraldehyde:NAD+ oxidoreductase [peroxisome] (ABUTRp), EC 1.2.1.3
   H2O + Nicotinamide adenine dinucleotide phosphate + 4-Aminobutanal → Nicotinamide adenine dinucleotide phosphate - reduced + H+ + 4-Aminobutanoate  (peroxisomal matrix)

21. 4-aminobutanal:NAD+ 1-oxidoreductase; [peroxisome] (ABUTDp), EC 1.2.1.3
   H2O + Nicotinamide adenine dinucleotide + 4-Aminobutanal ⇌ Nicotinamide adenine dinucleotide - reduced + H+ + 4-Aminobutanoate  (peroxisomal matrix)

22. trans-4-Hydroxy-L-proline:NAD+ 5-oxidoreductase [mitochondria] (HPROxrm), EC 1.5.1.2
   Nicotinamide adenine dinucleotide + Trans 4 Hydroxy L proline C5H9NO3 → Nicotinamide adenine dinucleotide - reduced + H+ + L 1 Pyrroline 3 hydroxy 5 carboxylate C5H6NO3  (mitochondrial matrix)

23. trans-4-Hydroxy-L-proline:NADP+ 5-oxidoreductase [mitochondria] (HPROyrm), EC 1.5.1.2
   Nicotinamide adenine dinucleotide phosphate + Trans 4 Hydroxy L proline C5H9NO3 ⇌ Nicotinamide adenine dinucleotide phosphate - reduced + 2 H+ + L 1 Pyrroline 3 hydroxy 5 carboxylate C5H6NO3  (mitochondrial matrix)

24. trans-4-Hydroxy-L-proline:(acceptor) oxidoreductase [mitochondria] (PROD3m), EC 1.5.99.8
   Flavin adenine dinucleotide oxidized + Trans 4 Hydroxy L proline C5H9NO3 → Flavin adenine dinucleotide reduced + L 1 Pyrroline 3 hydroxy 5 carboxylate C5H6NO3  (mitochondrial matrix)

25. L-Proline:NAD+ 5-oxidoreductase [mitochondria] (PRO1xm), EC 1.5.1.2
   Nicotinamide adenine dinucleotide + L-Proline → Nicotinamide adenine dinucleotide - reduced + H+ + 1-Pyrroline-5-carboxylate  (mitochondrial matrix)

26. L-Proline:NADP+ 5-oxidoreductase [mitochondria] (P5CRyrm), EC 1.5.1.2
   Nicotinamide adenine dinucleotide phosphate + L-Proline ⇌ Nicotinamide adenine dinucleotide phosphate - reduced + H+ + 1-Pyrroline-5-carboxylate  (mitochondrial matrix)

27. pyrroline-5-carboxylate reductase [mitochondria] (P5CRxm), EC 1.5.1.2
   Nicotinamide adenine dinucleotide - reduced + 2 H+ + 1-Pyrroline-5-carboxylate → Nicotinamide adenine dinucleotide + L-Proline  (mitochondrial matrix)

28. L-proline:(acceptor) oxidoreductase [mitochondria] (PROD2m), EC 1.5.99.8
   Flavin adenine dinucleotide oxidized + L-Proline → Flavin adenine dinucleotide reduced + 1-Pyrroline-5-carboxylate  (mitochondrial matrix)